Tyrosine metabolism in Helicobacter pylori Hp P 25
Subsystem of AGORA2 Helicobacter pylori Hp P 25, a genome-scale metabolic model of Helicobacter pylori Hp P 25, version 2.01. It holds 6 reactions and 7 genes.
Reactions are grouped by the subsystem they have in other AGORA2 strains.

- 3,4-Dihydroxymandelaldehyde + proton + Nicotinamide adenine dinucleotide - reduced <=> 3,4-Dihydroxyphenylethyleneglycol + Nicotinamide adenine dinucleotide in the cytoplasm. 3, 4-Dihydroxyphenylethyleneglycol:NAD+ Oxidoreductase (EC 1.1.1.1), encoded by AYS10_RS06570 or AYS10_RS00715. Rhea 31150; KEGG R04880; MetaNetX MNXR94833.
- L-Arogenate + Nicotinamide adenine dinucleotide <=> Carbon dioxide + Nicotinamide adenine dinucleotide - reduced + L-tyrosine in the cytoplasm. Arogenate dehydrogenase (NAD+) (EC 1.3.1.43), encoded by 992084.3.1815_24.peg. MetaNetX MNXR7251.
- 2-Oxoglutarate + L-tyrosine <=> 3-(4-hydroxyphenyl)pyruvate + L-glutamate in the cytoplasm. Tyrosine Transaminase (EC 2.6.1.1, 2.6.1.5, 2.6.1.57, 2.6.1.9), encoded by 992084.3.1005_10_21.peg. KEGG R00734; MetaNetX MNXR105000.
- Nicotinamide adenine dinucleotide + Prephenate => 3-(4-hydroxyphenyl)pyruvate + Carbon dioxide + Nicotinamide adenine dinucleotide - reduced in the cytoplasm. prephenate dehydrogenase (EC 1.3.1.12), encoded by 992084.3.1815_24.peg. MetaNetX MNXR4402.
- Nicotinamide adenine dinucleotide phosphate + Prephenate => 3-(4-hydroxyphenyl)pyruvate + Carbon dioxide + Nicotinamide adenine dinucleotide phosphate - reduced in the cytoplasm. PrephenateNADP+ oxidoreductase(decarboxylating) (EC 1.3.1.13), encoded by AYS10_RS08005 or WP_000643460.1. MetaNetX MNXR4403.
- ATP + proton + Protein tyrosine <=> Protein Tyrosine Phosphate + ADP in the cytoplasm. ATP:[protein]-L-tyrosine O-phosphotransferase (receptor-type), encoded by WP_001168563.1.

Genes: AYS10_RS06570, AYS10_RS00715, 992084.3.1815_24.peg, AYS10_RS08005, WP_000643460.1, WP_001168563.1, 992084.3.1005_10_21.peg